One subsystem of BPE_RA8 (Devlin-Moyer/macaw), a genome-scale metabolic model of an organism or community that the file does not name: 9 reactions and 13 genes.

reaction | equation | compartment | EC | gene rule | PMID
malate synthase A;malate synthase G | acetyl-CoA + glyoxylate + H2O -> CoA + (S)-malate + H+ | system | 2.3.3.9 | BP3680 | -
malate dehydrogenase;malate dehydrogenase (NAD);malate dehydrogenase (NAD-linked) | (S)-malate + NAD+ <-> NADH + oxaloacetate + H+ | system | 1.1.1.37 | BP2365 | -
citrate synthase; | acetyl-CoA + oxaloacetate + H2O -> citrate + CoA + H+ | system | 2.3.3.16, 2.3.3.1 | BP2358 | -
aconitase;citrate hydro-lyase (cis-aconitate-forming);aconitate hydratase;citrate dehydratase;Cytoplasmic aconitate hydratase | citrate <-> cis-aconitate + H2O | system | - | BP2014 or BP2021 or BP2369 | -
aconitate hydratase;D-threo-isocitrate hydro-lyase (cis-aconitate-forming);aconitase | cis-aconitate + H2O <-> D-threo-isocitrate | system | - | BP2014 or BP2021 | -
fumarase;fumarase B;fumarate hydratase;fumarase C;;fumarase A | (S)-malate <-> fumarate + H2O | system | 4.2.1.2 | BP0248 | -
3-methylaspartase;methylaspartate ammonia-lyase | (2S, 3S)-3-methylaspartate <-> ammonium + mesaconate | system | 4.3.1.2 | BP0806 or BP3177 | -
mesaconate:succinyl-CoA CoA transferase | mesaconate + succinyl-CoA -> 2-methylfumaryl-CoA + succinate | system | - | BP1353 or BP3849 | 21252347
succinyl-CoA synthetase;succinyl-CoA synthetase (ADP-forming);succinyl-CoA ligase;succinate-CoA ligase;Succinyl-CoA ligase | ATP + CoA + succinate <-> ADP + phosphate + succinyl-CoA | system | 6.2.1.5 | BP2540 or BP2541 | -

Subsystem: methylaspartate cycle